Cardiolipin Biosynthesis CL(i-16:0/i-16:0/17:0/17:0) (SMP0518542, PW546015)

Organism: Mus musculus
Category: Metabolite Pathway / Metabolic
Propagated by homology from PW466471

Description:
Cardiolipin (CL) is an important component of the inner mitochondrial membrane where it constitutes about 20% of the total lipid composition. It is essential for the optimal function of numerous enzymes that are involved in mitochondrial energy metabolism (Wikipedia). Cardiolipin biosynthesis occurs mainly in the mitochondria, but there also exists an alternative synthesis route for CDP-diacylglycerol that takes place in the endoplasmic reticulum. This second route may supplement this pathway. All membrane-localized enzymes are coloured dark green in the image. First, dihydroxyacetone phosphate (or glycerone phosphate) from glycolysis is used by the cytosolic enzyme glycerol-3-phosphate dehydrogenase [NAD(+)] to synthesize sn-glycerol 3-phosphate. Second, the mitochondrial outer membrane enzyme glycerol-3-phosphate acyltransferase esterifies an acyl-group to the sn-1 position of sn-glycerol 3-phosphate to form 1-acyl-sn-glycerol 3-phosphate (lysophosphatidic acid or LPA). Third, the enzyme 1-acyl-sn-glycerol-3-phosphate acyltransferase converts LPA into phosphatidic acid (PA or 1,2-diacyl-sn-glycerol 3-phosphate) by esterifying an acyl-group to the sn-2 position of the glycerol backbone. PA is then transferred to the inner mitochondrial membrane to continue cardiolipin synthesis. Fourth, magnesium-dependent phosphatidate cytidylyltransferase catalyzes the conversion of PA into CDP-diacylglycerol. Fifth, CDP-diacylglycerol--glycerol-3-phosphate 3-phosphatidyltransferase synthesizes phosphatidylglycerophosphate (PGP). Sixth, phosphatidylglycerophosphatase and protein-tyrosine phosphatase dephosphorylates PGP to form phosphatidylglycerol (PG). Last, cardiolipin synthase catalyzes the synthesis of cardiolipin by transferring a phosphatidyl group from a second CDP-diacylglycerol to PG. It requires a divalent metal cation cofactor.

Proteins:
Glycerol-3-phosphate dehydrogenase [NAD(+)], cytoplasmic (Gpd1, P13707); Glycerol-3-phosphate dehydrogenase [NAD(+)], cytoplasmic (Gpd1, Q5DTS5); 1-Acyl-sn-glycerol-3-phosphate acyltransferase epsilon (Agpat5, Q9D1E8); 1-acyl-sn-glycerol-3-phosphate acyltransferase epsilon (Agpat5, Q8CGN6); Phosphatidate cytidylyltransferase 2 (Cds2, Q99L43); Phosphatidate cytidylyltransferase 2 (Cds2, Q6NSU1); CDP-diacylglycerol--glycerol-3-phosphate 3-phosphatidyltransferase, mitochondrial (Pgs1, Q8BHF7); CDP-diacylglycerol--glycerol-3-phosphate 3-phosphatidyltransferase, mitochondrial (Pgs1, Q8R4R7); Phosphatidylglycerophosphatase and protein-tyrosine phosphatase 1 (Ptpmt1, Q66GT5); Phosphatidylglycerophosphatase and protein-tyrosine phosphatase 1 (Ptpmt1, Q9D622); Glycerol-3-phosphate acyltransferase; Cardiolipin synthase

Genes in the diagram:
Gpam, Crls1

Metabolites:
CDP-DG(i-16:0/i-16:0); Coenzyme A; Cytidine monophosphate; Cytidine triphosphate; Dihydroxyacetone phosphate; Glycerol 3-phosphate; Hydrogen Ion; Isohexadecanoyl-CoA; NAD; NADH; PG(16:0/16:0); Phosphate; Pyrophosphate; Water

Reactions among these elements:
1. Dihydroxyacetone phosphate + NADH => Glycerol 3-phosphate + NAD; catalysed by Glycerol-3-phosphate dehydrogenase [NAD(+)], cytoplasmic (Gpd1)

References:
PMID 3027100, PMID 3755721, PMID 3015943, PMID 1721057, PMID 16682971, PMID 16141072